One subsystem of AGORA2 Streptococcus pneumoniae GA18523, a genome-scale metabolic model of Streptococcus pneumoniae GA18523, version 2.01: 52 reactions and 20 genes.

1. CDP-glycerol polyglycerophosphate glycerophosphotransferase
   N-Acetyl-beta-D-mannosaminyl-1,4-N-acetyl-D- glucosaminyldiphosphoundecaprenol + 45 CDPglycerol <=> 45 CMP + 45 H+ + Prenol-45n teichoic acid  (cytosol)

2. D-alanine-polyphosphoribitol ligase
   45 D-alanine + 45 ATP + Prenol-45n teichoic acid => 45 AMP + 45 H2O + 45 Diphosphate + Prenol-45n teichoic acid-alanine substituted  (cytosol)
   Genes: SPAR54_RS12130 and SPAR54_RS12135 and SPAR54_RS12140 and SPAR54_RS12145

3. Teichoic acid D-alanine substituted export
   Peptidoglycan polymer (n-1 subunits) + Prenol-45n teichoic acid-alanine substituted <=> glycerol teichoic acid (n=45), linked, D-ala substituted + Undecaprenyl phosphate  (cytosol)

4. UDP-N-acetylglucosamine:undecaprenylphosphate N-acetylglucosamine -1-phosphate transferase, EC 2.7.8.33
   UDP-N-acetyl-alpha-D-glucosamine(2-) + Undecaprenyl phosphate => UMP + Undecaprenyl diphospho N-acetyl-glucosamine  (cytosol)

5. Minor teichoic acid synthesis (n=30)
   H2O + 30 UDP-N-acetyl-D-galactosamine(2-) + 30 UDPglucose <=> minor teichoic acid (acetylgalactosamine glucose phosphate, n=30) + 30 UDP + 30 UMP  (cytosol)

6. phospho-N-acetylmuramoyl-pentapeptide-transferase (gamma-glutamate), EC 2.7.8.13
   UDP-N-acetylmuramoyl-L-alanyl-gamma-D-glutamyl-L-lysyl-D-alanyl-D-alanine + Undecaprenyl phosphate => Undecaprenyl-diphospho-N-acetylmuramoyl-L-alanyl-gamma-D-glutamyl-L-lysyl-D-alanyl-D-alanine + UMP  (cytosol)
   Genes: SPAR54_RS05300

7. UDP-N-acetylglucosamine-N-acetylmuramyl-(pentapeptide)pyrophosphoryl-undecaprenol N-acetylglucosamine transferase, EC 2.4.1.227
   Undecaprenyl-diphospho-N-acetylmuramoyl-L-alanyl-gamma-D-glutamyl-L-lysyl-D-alanyl-D-alanine + UDP-N-acetyl-alpha-D-glucosamine(2-) => H+ + Undecaprenyl-diphospho-N-acetylmuramoyl-(N-acetylglucosamine)-L-alanyl-gamma-D-glutamyl-L-lysyl-D-alanyl-D-alanine + UDP  (cytosol)
   Genes: SPAR54_RS06770

8. glutamine synthetase (uaaGgla), EC 6.3.1.2
   ATP + Ammonium + Undecaprenyl-diphospho-N-acetylmuramoyl-(N-acetylglucosamine)-L-alanyl-gamma-D-glutamyl-L-lysyl-D-alanyl-D-alanine => ADP + H+ + phosphate + Undecaprenyl-diphospho-N-acetylmuramoyl-(N-acetylglucosamine)-L-alanyl-D-isoglutaminyl-L-lysyl-D-alanyl-D-alanine  (cytosol)
   Genes: SPAR54_RS05990

9. phospho-N-acetylmuramoyl-pentapeptide-transferase (meso-2,6-diaminopimelate), EC 2.7.8.13
   Undecaprenyl phosphate + UDP-N-acetylmuramoyl-L-alanyl-D-glutamyl-meso-2,6-diaminopimeloyl-D-alanyl-D-alanine => Undecaprenyl-diphospho-N-acetylmuramoyl-L-alanyl-D-glutamyl-meso-2,6-diaminopimeloyl-D-alanyl-D-alanine + UMP  (cytosol)
   Genes: SPAR54_RS05300

10. UDP-N-acetylglucosamine-N-acetylmuramyl-(pentapeptide)pyrophosphoryl-undecaprenol N-acetylglucosamine transferase, EC 2.4.1.227
   UDP-N-acetyl-alpha-D-glucosamine(2-) + Undecaprenyl-diphospho-N-acetylmuramoyl-L-alanyl-D-glutamyl-meso-2,6-diaminopimeloyl-D-alanyl-D-alanine => H+ + Undecaprenyl-diphospho-N-acetylmuramoyl-(N-acetylglucosamine)-L-ala-D-glu-meso-2,6-diaminopimeloyl-D-ala-D-ala + UDP  (cytosol)
   Genes: SPAR54_RS06770

11. glutamine synthetase (uaagmda), EC 6.3.1.2
   ATP + Ammonium + Undecaprenyl-diphospho-N-acetylmuramoyl-(N-acetylglucosamine)-L-ala-D-glu-meso-2,6-diaminopimeloyl-D-ala-D-ala => ADP + H+ + phosphate + Undecaprenyl-diphospho-N-acetylmuramoyl-(N-acetylglucosamine)-L-alanyl-D-glutaminyl-meso-2,6-diaminopimeloyl-D-alanyl-D-alanine  (cytosol)
   Genes: SPAR54_RS05990

12. Peptidoglycan subunit synthesis
   Peptidoglycan polymer (n-1 subunits) + H+ + Undecaprenyl-diphospho-N-acetylmuramoyl-(N-acetylglucosamine)-L-ala-D-glu-meso-2,6-diaminopimeloyl-D-ala-D-ala => Peptidoglycan polymer (n subunits) + CO2 + Undecaprenyl diphosphate  (cytosol)
   Genes: SPAR54_RS12525 or SPAR54_RS05420 or SPAR54_RS03555

13. undecaprenyl-diphosphatase, EC 3.6.1.27
   H2O + Undecaprenyl diphosphate => H+ + phosphate + Undecaprenyl phosphate  (cytosol)
   Genes: SPAR54_RS05785

14. Teichoic acid glucose substituted export
   Peptidoglycan polymer (n-1 subunits) + Prenol-45n teichoic acid-glucose substituted <=> glycerol teichoic acid (n=45), linked, glucose substituted + Undecaprenyl phosphate  (cytosol)

15. Teichoic acid unsubstituted export
   Peptidoglycan polymer (n-1 subunits) + Prenol-45n teichoic acid <=> glycerol teichoic acid (n=45), linked, unsubstituted + Undecaprenyl phosphate  (cytosol)

16. Polyglycerol-phosphate alpha-glucosyltransferase
   Prenol-45n teichoic acid + 45 UDPglucose <=> 45 H+ + Prenol-45n teichoic acid-glucose substituted + 45 UDP  (cytosol)

17. glucosamine-1-phosphate N-acetyltransferase, EC 2.3.1.157
   Acetyl-CoA + D-Glucosamine 1-phosphate => N-Acetyl-D-glucosamine 1-phosphate + CoA + H+  (cytosol)
   Genes: 760795.3.784_5_4.peg

18. glutamine synthetase (uaaAgld), EC 6.3.1.2
   ATP + Ammonium + Undecaprenyl-diphospho-N-acetylmuramoyl-(N-acetylglucosamine)-L-alanyl-D-glutamyl-L-lysyl-D-alanyl-D-alanine => ADP + H+ + phosphate + Undecaprenyl-diphospho-N-acetylmuramoyl-(N-acetylglucosamine)-L-alanyl-D-glutaminyl-L-lysyl-D-alanyl-D-alanine  (cytosol)
   Genes: SPAR54_RS05990

19. Hexadecanoyl(palmitoyl)-glycerol-3-phosphate O-acyltransferase
   Glycerol 3-phosphate + fa6coa,Iso-C16:0 CoA Isohexadecanoyl-CoA <=> 1-hexadecanoyl-sn-glycerol 3-phosphate + CoA  (cytosol)
   Genes: SPAR54_RS03810 and SPAR54_RS07865

20. isoheptadecanoyl-UDP-glucosyltransferase (monoglucosyl)
   1,2-Diisoheptadecanoyl-sn-glycerol + UDPglucose <=> H+ + Monoglucosyl-1,2 diisoheptadecanoylglycerol + UDP  (cytosol)

21. isoheptadecanoyl-UDP-glucosyltransferase (diglucosyl)
   Monoglucosyl-1,2 diisoheptadecanoylglycerol + UDPglucose <=> Diglucosyl-1,2 diisoheptadecanoylglycerol + H+ + UDP  (cytosol)

22. isoheptadecanoyl-lipoteichoic acid synthesis (n=24), linked, unsubstituted, EC 2.7.8.12
   24 CDPglycerol + Diglucosyl-1,2 diisoheptadecanoylglycerol <=> 24 CMP + 24 H+ + Isoheptadecanoyllipoteichoic acid (n=24), linked, unsubstituted  (cytosol)

23. Isoheptadecanoyl-lipoteichoic acid synthesis n=24 linked glucose substituted
   Isoheptadecanoyllipoteichoic acid (n=24), linked, unsubstituted + 24 UDPglucose <=> 24 H+ + Isoheptadecanoyllipoteichoic acid (n=24), linked, glucose substituted + 24 UDP  (cytosol)

24. Isoheptadecanoyl-lipoteichoic acid synthesis n=24 unlinked D-alanine substituted
   24 D-alanine + 24 ATP + Isoheptadecanoyllipoteichoic acid (n=24), linked, unsubstituted => 24 AMP + 24 H2O + Isoheptadecanoyllipoteichoic acid (n=24), linked, D-alanine substituted + 24 Diphosphate  (cytosol)
   Genes: SPAR54_RS12145

25. isoheptadecanoyl-lipoteichoic acid synthesis (n=24), linked, N-acetylglucosamine substituted, EC 2.7.8.-
   Isoheptadecanoyllipoteichoic acid (n=24), linked, unsubstituted + 24 UDP-N-acetyl-alpha-D-glucosamine(2-) <=> 24 H+ + Isoheptadecanoyllipoteichoic acid (n=24), linked, N-acetyl-D-glucosamine + 24 UDP  (cytosol)

26. phosphoglucosamine mutase, EC 5.4.2.10
   D-Glucosamine 1-phosphate <=> D-Glucosamine 6-phosphate  (cytosol)
   Genes: 760795.3.1071_3.peg

27. Stearoyl-glycerol-3-phosphate O-acyltransferase
   Glycerol 3-phosphate + Stearoyl-CoA (n-C18:0CoA) => 1-octadecanoyl-sn-glycerol 3-phosphate + CoA  (cytosol)
   Genes: SPAR54_RS03810 and SPAR54_RS07865

28. Stearoyl-UDP-glucosyltransferase monoglucosyl
   1,2-Diacyl-sn-glycerol (dioctadecanoyl, n-C18:0) + UDPglucose => H+ + Monoglucosyl-1,2 distearoylglycerol + UDP  (cytosol)

29. Stearoyl-UDP-glucosyltransferase diglucosyl
   Monoglucosyl-1,2 distearoylglycerol + UDPglucose => Diglucosyl-1,2 distearoylglycerol + H+ + UDP  (cytosol)

30. stearoyl-lipoteichoic acid synthesis (n=24), linked, unsubstituted, EC 2.7.8.12
   24 CDPglycerol + Diglucosyl-1,2 distearoylglycerol <=> 24 CMP + 24 H+ + Stearoyllipoteichoic acid (n=24), linked, unsubstituted  (cytosol)

31. Stearoyl-lipoteichoic acsd synthesis n=24 linked glucose substituted
   Stearoyllipoteichoic acid (n=24), linked, unsubstituted + 24 UDPglucose <=> 24 H+ + Stearoyllipoteichoic acid (n=24), linked, glucose substituted + 24 UDP  (cytosol)

32. Stearoyl-lipoteichoic acid synthesis n=24 unlinked D-alanine substituted
   24 D-alanine + 24 ATP + Stearoyllipoteichoic acid (n=24), linked, unsubstituted => 24 AMP + 24 H2O + 24 Diphosphate + Stearoyllipoteichoic acid (n=24), linked, D-alanine substituted  (cytosol)
   Genes: SPAR54_RS12145

33. stearoyl-lipoteichoic acid synthesis (n=24), linked, N-acetylglucosamine substituted, EC 2.7.8.-
   Stearoyllipoteichoic acid (n=24), linked, unsubstituted + 24 UDP-N-acetyl-alpha-D-glucosamine(2-) <=> 24 H+ + Stearoyllipoteichoic acid (n=24), linked, N-acetyl-D-glucosamine + 24 UDP  (cytosol)

34. Tetradecanoyl-CoA(myristoyl)-glycerol-3-phosphate O-acyltransferase
   Glycerol 3-phosphate + Tetradecanoyl-CoA (n-C14:0CoA) <=> 1-tetradecanoyl-sn-glycerol 3-phosphate + CoA  (cytosol)
   Genes: SPAR54_RS03810 and SPAR54_RS07865

35. DTDP-4-Dehydrorhamnose 3, 5-Epimerase, EC 5.1.3.13
   dTDP-4-dehydro-6-deoxy-alpha-D-glucose(2-) => dTDP-4-dehydro-6-deoxy-L-mannose(2-)  (cytosol)
   Genes: SPAR54_RS05390

36. anteisoheptadecanoyl-lipoteichoic acid synthesis (n=24), linked, unsubstituted, EC 2.7.8.12
   24 CDPglycerol + Diglucosyl-1,2 dianteisoheptadecanoylglycerol <=> Anteisoheptadecanoyllipoteichoic acid (n=24), linked, unsubstituted + 24 CMP + 24 H+  (cytosol)

37. Anteisoheptadecanoyl-lipoteichoic acid synthesis n=24 linked glucose substituted
   Anteisoheptadecanoyllipoteichoic acid (n=24), linked, unsubstituted + 24 UDPglucose <=> Anteisoheptadecanoyllipoteichoic acid (n=24), linked, glucose substituted + 24 H+ + 24 UDP  (cytosol)

38. Anteisoheptadecanoyl-lipoteichoic acid synthesis n=24 unlinked D-alanine substituted
   Anteisoheptadecanoyllipoteichoic acid (n=24), linked, unsubstituted + 24 D-alanine + 24 ATP => Anteisoheptadecanoyllipoteichoic acid (n=24), linked, D-alanine substituted + 24 AMP + 24 H2O + 24 Diphosphate  (cytosol)
   Genes: SPAR54_RS12145

39. anteisoheptadecanoyl-lipoteichoic acid synthesis (n=24), linked, N-acetylglucosamine substituted, EC 2.7.8.-
   Anteisoheptadecanoyllipoteichoic acid (n=24), linked, unsubstituted + 24 UDP-N-acetyl-alpha-D-glucosamine(2-) <=> Anteisoheptadecanoyllipoteichoic acid (n=24), linked, N-acetyl-D-glucosamine + 24 H+ + 24 UDP  (cytosol)

40. Myristoyl-lipoteichoic acid synthesis n=24 unlinked D-alanine substituted
   24 D-alanine + 24 ATP + Myristoyllipoteichoic acid (n=24), linked, unsubstituted => 24 AMP + 24 H2O + Myristoyllipoteichoic acid (n=24), linked, D-alanine substituted + 24 Diphosphate  (cytosol)
   Genes: SPAR54_RS12145

41. Palmitoyl-lipoteichoic acid synthesis n=24 unlinked D-alanine substituted
   24 D-alanine + 24 ATP + Palmitoyllipoteichoic acid (n=24), linked, unsubstituted => 24 AMP + 24 H2O + Palmitoyllipoteichoic acid (n=24), linked, D-alanine substituted + 24 Diphosphate  (cytosol)
   Genes: SPAR54_RS12145

42. Anteisopentadecanoyl-lipoteichoic acid synthesis n=24 unlinked D-alanine substituted
   Anteisopentadecanoyllipoteichoic acid (n=24), linked, unsubstituted + 24 D-alanine + 24 ATP => Anteisopentadecanoyllipoteichoic acid (n=24), linked, D-alanine substituted + 24 AMP + 24 H2O + 24 Diphosphate  (cytosol)
   Genes: SPAR54_RS12145

43. Isotetradecanoyl-lipoteichoic acid synthesis n=24 unlinked D-alanine substituted
   24 D-alanine + 24 ATP + Isotetradecanoyllipoteichoic acid (n=24), linked, unsubstituted => 24 AMP + 24 H2O + Isotetradecanoyllipoteichoic acid (n=24), linked, D-alanine substituted + 24 Diphosphate  (cytosol)
   Genes: SPAR54_RS12145

44. Isopentadecanoyl-lipoteichoic acid synthesis n=24 unlinked D-alanine substituted
   24 D-alanine + 24 ATP + Isopentadecanoyllipoteichoic acid (n=24), linked, unsubstituted => 24 AMP + 24 H2O + Isopentadecanoyllipoteichoic acid (n=24), linked, D-alanine substituted + 24 Diphosphate  (cytosol)
   Genes: SPAR54_RS12145

45. Isohexadecanoyl-lipoteichoic acid synthesis n=24 unlinked D-alanine substituted
   24 D-alanine + 24 ATP + Isohexadecanoyllipoteichoic acid (n=24), linked, unsubstituted => 24 AMP + 24 H2O + Isohexadecanoyllipoteichoic acid (n=24), linked, D-alanine substituted + 24 Diphosphate  (cytosol)
   Genes: SPAR54_RS12145

46. UDP-N-acetylenolpyruvoylglucosamine reductase, EC 1.1.1.158
   H+ + NADPH + UDP-N-acetyl-3-O-(1-carboxyvinyl)-D-glucosamine => NADP+ + UDP-N-acetylmuramate  (cytosol)
   Genes: SPAR54_RS13705

47. UDP-N-acetylmuramoyl-L-alanine synthetase, EC 6.3.2.8
   L-alanine + ATP + UDP-N-acetylmuramate => ADP + H+ + phosphate + UDP-N-acetylmuramoyl-L-alanine  (cytosol)
   Genes: SPAR54_RS08355

48. UDP-N-acetylmuramoyl-L-alanyl-D-glutamate synthetase, EC 6.3.2.9
   ATP + D-Glutamate + UDP-N-acetylmuramoyl-L-alanine => ADP + H+ + phosphate + UDP-N-acetylmuramoyl-L-alanyl-D-glutamate  (cytosol)
   Genes: SPAR54_RS06765

49. UDP-N-acetylmuramoyl-L-alanyl-D-glutamyl-meso-2,6-diaminopimelate synthetase, EC 6.3.2.13
   meso-2,6-Diaminoheptanedioate + ATP + UDP-N-acetylmuramoyl-L-alanyl-D-glutamate => ADP + H+ + phosphate + UDP-N-acetylmuramoyl-L-alanyl-D-gamma-glutamyl-meso-2,6-diaminopimelate  (cytosol)

50. UDP-N-acetylmuramoyl-L-alanyl-D-glutamyl-meso-2,6-diaminopimeloyl-D-alanyl-D-alanine synthetase, EC 6.3.2.15
   D-Alanyl-D-alanine + ATP + UDP-N-acetylmuramoyl-L-alanyl-D-gamma-glutamyl-meso-2,6-diaminopimelate => ADP + H+ + phosphate + UDP-N-acetylmuramoyl-L-alanyl-D-glutamyl-meso-2,6-diaminopimeloyl-D-alanyl-D-alanine  (cytosol)

51. Undecaprenyl diphosphate synthase, EC 2.5.1.31
   Farnesyl diphosphate + 8 Isopentenyl diphosphate => 8 Diphosphate + Undecaprenyl diphosphate  (cytosol)
   Genes: SPAR54_RS04910

52. URFGTT, EC 2.1.1.-
   2-Octaprenyl-6-methoxy-1,4-benzoquinone + S-Adenosyl-L-methionine => 2-Octaprenyl-3-methyl-6-methoxy-1,4-benzoquinone + S-Adenosyl-L-homocysteine + H+  (cytosol)

Subsystem: Cell wall biosynthesis